One subsystem of GCF_902166045.1 (pascalaldo/bigg_models_data), a genome-scale metabolic model of an organism or community that the file does not name: 3 reactions and 5 genes.
The model file names no subsystems; reactions are grouped by the subsystem or pathway that their identifiers have in BiGG, VMH, KEGG or MetaCyc, so a group may be only a fragment of its pathway.

1. Acid phosphatase (FMN), EC 3.1.3.102, 3.1.3.2
   FMN C17H19N4O9P + H2O => Phosphate + Riboflavin C17H20N4O6  (cytosol)
   Genes: CLOINNGCF_902166045_05360 or CLOINNGCF_902166045_12740 or CLOINNGCF_902166045_14830
   Rhea 35587, 35588; KEGG R00548; MetaNetX MNXR95393

2. GTP cyclohydrolase II
   GTP + 3 H2O => 2 5 Diamino 6 hydroxy 4 5 phosphoribosylamino pyrimidine + Formate + 2 H+ + Diphosphate  (cytosol)
   Genes: CLOINNGCF_902166045_04585
   MetaNetX MNXR100454

3. Diaminohydroxyphosphoribosylaminopyrimidine deaminase
   2 5 Diamino 6 hydroxy 4 5 phosphoribosylamino pyrimidine + H2O + H+ => 5-Amino-6-(5'-phosphoribosylamino)uracil + Ammonium  (cytosol)
   Genes: CLOINNGCF_902166045_04575
   MetaNetX MNXR97430

Subsystem: Riboflavin metabolism